# Cardiolipin Biosynthesis CL(18:1(9Z)/22:6(4Z,7Z,10Z,13Z,16Z,19Z)/14:0/16:1(9Z)) (SMP0655291)

Organism: Rattus norvegicus
Category: Metabolite Pathway / Metabolic
Propagated by homology from SMP0216240

## Description
Cardiolipin (CL) is an important component of the inner mitochondrial membrane where it constitutes about 20% of the total lipid composition. It is essential for the optimal function of numerous enzymes that are involved in mitochondrial energy metabolism (Wikipedia). Cardiolipin biosynthesis occurs mainly in the mitochondria, but there also exists an alternative synthesis route for CDP-diacylglycerol that takes place in the endoplasmic reticulum. This second route may supplement this pathway. All membrane-localized enzymes are coloured dark green in the image. First, dihydroxyacetone phosphate (or glycerone phosphate) from glycolysis is used by the cytosolic enzyme glycerol-3-phosphate dehydrogenase [NAD(+)] to synthesize sn-glycerol 3-phosphate. Second, the mitochondrial outer membrane enzyme glycerol-3-phosphate acyltransferase esterifies an acyl-group to the sn-1 position of sn-glycerol 3-phosphate to form 1-acyl-sn-glycerol 3-phosphate (lysophosphatidic acid or LPA). Third, the enzyme 1-acyl-sn-glycerol-3-phosphate acyltransferase converts LPA into phosphatidic acid (PA or 1,2-diacyl-sn-glycerol 3-phosphate) by esterifying an acyl-group to the sn-2 position of the glycerol backbone. PA is then transferred to the inner mitochondrial membrane to continue cardiolipin synthesis. Fourth, magnesium-dependent phosphatidate cytidylyltransferase catalyzes the conversion of PA into CDP-diacylglycerol. Fifth, CDP-diacylglycerol--glycerol-3-phosphate 3-phosphatidyltransferase synthesizes phosphatidylglycerophosphate (PGP). Sixth, phosphatidylglycerophosphatase and protein-tyrosine phosphatase dephosphorylates PGP to form phosphatidylglycerol (PG). Last, cardiolipin synthase catalyzes the synthesis of cardiolipin by transferring a phosphatidyl group from a second CDP-diacylglycerol to PG. It requires a divalent metal cation cofactor.

## References
PMID 15057822, PMID 22673903, PMID 15489334, PMID 15632090